protocatechuate degradation I (meta-cleavage pathway) in an organism or community that the file does not name
Subsystem of akk_GCF_018847155.1 (Zhangjyfree/fast-mic-manuscript), a genome-scale metabolic model of an organism or community that the file does not name. It holds 4 reactions and 3 genes.

reaction | equation | compartment | EC | gene rule | PMID
oxaloacetate carboxy-lyase (pyruvate-forming) | H+ + Oxaloacetate => CO2 + Pyruvate | cytosol | 1.1.1.40 | NZ_CP072024_1_2211 or NZ_CP072024_1_2287 or NZ_CP072024_1_270 | -
D-4-Hydroxy-2-oxoglutarate glyoxylate-lyase | (2R)-2-hydroxy-4-oxopentanedioate <=> Pyruvate + Glyoxalate | cytosol | 4.1.1.112 | NZ_CP072024_1_2211 or NZ_CP072024_1_270 | -
2-Hydroxyethylenedicarboxylate carboxy-lyase (pyruvate-forming) | H+ + enol-Oxaloacetate => CO2 + Pyruvate | cytosol | 4.1.1.112 | NZ_CP072024_1_2211 or NZ_CP072024_1_270 | -
methyloxaloacetate carboxy-lyase (2-oxobutanoate-forming) | H+ + Methyloxaloacetate => CO2 + 2-Oxobutyrate | cytosol | 4.1.1.112 | NZ_CP072024_1_2211 or NZ_CP072024_1_270 | -

Genes: NZ_CP072024_1_2211, NZ_CP072024_1_2287, NZ_CP072024_1_270